Biosynthesis of cofactors - Mesoplasma lactucae
KEGG pathway mlac01240
Organism: Mesoplasma lactucae (Prokaryotes > Bacteria > Mycoplasmatota > Mesoplasma)
The steps and any description are KEGG's general ones. This genome's genes are matched to them by orthology.
Class: Pathway map

[Adenine ribonucleotide biosynthesis, IMP => ADP,ATP (module M00049, partly present)]
1. IMP => N6-(1,2-Dicarboxyethyl)-AMP. GTP + IMP + L-Aspartate <=> GDP + Orthophosphate + N6-(1,2-Dicarboxyethyl)-AMP (R01135, EC 6.3.4.4). Catalysed by adenylosuccinate synthase: CP520_03290.
2. N6-(1,2-Dicarboxyethyl)-AMP => AMP. N6-(1,2-Dicarboxyethyl)-AMP <=> Fumarate + AMP (R01083, EC 4.3.2.2). Catalysed by adenylosuccinate lyase: CP520_03295.
3. AMP => ADP. ATP + AMP <=> 2 ADP (R00127, EC 2.7.4.3). Catalysed by adenylate kinase: CP520_00210.
4. ADP => ATP. Reaction R00331. No gene is listed for this step.

[Pyrimidine ribonucleotide biosynthesis, UMP => UDP/UTP,CDP/CTP (module M00052, partly present)]
1. UMP <=> UDP. ATP + UMP <=> ADP + UDP (R00158, EC 2.7.4.22). Catalysed by uridylate kinase: pyrH (CP520_00645).
2. UDP <=> UTP. Reaction R00156. No gene is listed for this step.
3. UTP => CTP. ATP + UTP + Ammonia <=> ADP + Orthophosphate + CTP (R00571, EC 6.3.4.2). Catalysed by CTP synthase: CP520_03330. Alternatively: ATP + UTP + L-Glutamine + H2O <=> ADP + Orthophosphate + CTP + L-Glutamate (R00573, EC 6.3.4.2). Catalysed by CTP synthase: CP520_03330.
4. CTP <=> CDP. Reaction R00570. No gene is listed for this step.

[C1-unit interconversion, prokaryotes (module M00140, partly present)]
1. Tetrahydrofolate => 5,10-Methylenetetrahydrofolate. 5,10-Methylenetetrahydrofolate + Glycine + H2O <=> Tetrahydrofolate + L-Serine (R00945, EC 2.1.2.1). Catalysed by glycine hydroxymethyltransferase: glyA (CP520_02870).
2. 5,10-Methylenetetrahydrofolate <=> 5,10-Methenyltetrahydrofolate. 5,10-Methylenetetrahydrofolate + NADP+ <=> 5,10-Methenyltetrahydrofolate + NADPH (R01220, EC 1.5.1.5). Catalysed by methylenetetrahydrofolate dehydrogenase (NADP+) / methenyltetrahydrofolate cyclohydrolase: CP520_02580.
3. 5,10-Methenyltetrahydrofolate <=> 10-Formyltetrahydrofolate. 5,10-Methenyltetrahydrofolate + H2O <=> 10-Formyltetrahydrofolate + H+ (R01655, EC 3.5.4.9). Catalysed by methylenetetrahydrofolate dehydrogenase (NADP+) / methenyltetrahydrofolate cyclohydrolase: CP520_02580.
4. 10-Formyltetrahydrofolate => Tetrahydrofolate. Reaction R00943. No gene is listed for this step.

[Further reactions]
- L-Glutamate => L-Glutamyl-tRNA(Glu). tRNA(Glu) + L-Glutamate + ATP <=> L-Glutamyl-tRNA(Glu) + Diphosphate + AMP (R05578, EC 6.1.1.24). Catalysed by nondiscriminating glutamyl-tRNA synthetase: CP520_03315.
- 5-Amino-6-(5'-phospho-D-ribitylamino)uracil => 5-Amino-6-(1-D-ribitylamino)uracil. 5-Amino-6-(5'-phospho-D-ribitylamino)uracil + H2O <=> 5-Amino-6-(1-D-ribitylamino)uracil + Orthophosphate (R07280, EC 3.1.3.104). Catalysed by 5-amino-6-(5-phospho-D-ribitylamino)uracil phosphatase: CP520_03575.
- Riboflavin => FMN. ATP + Riboflavin <=> ADP + FMN (R00549, EC 2.7.1.26). Catalysed by riboflavin kinase / FMN adenylyltransferase: CP520_01305, CP520_01610.
- FMN => FAD. ATP + FMN <=> Diphosphate + FAD (R00161, EC 2.7.7.2). Catalysed by riboflavin kinase / FMN adenylyltransferase: CP520_01305, CP520_01610.
- Adenylyl-[sulfur-carrier protein] => Thiocarboxy-[sulfur-carrier protein]. [Enzyme]-S-sulfanylcysteine + Adenylyl-[sulfur-carrier protein] + Reduced acceptor <=> AMP + Thiocarboxy-[sulfur-carrier protein] + [Enzyme]-cysteine + Acceptor (R07461, EC 2.8.1.4). Catalysed by tRNA uracil 4-sulfurtransferase: CP520_02220.
- Nicotinate D-ribonucleotide => Deamino-NAD+. ATP + Nicotinate D-ribonucleotide <=> Diphosphate + Deamino-NAD+ (R03005, EC 2.7.7.18). Catalysed by nicotinate-nucleotide adenylyltransferase: nadD (CP520_01565).
- Deamino-NAD+ => NAD+. ATP + Deamino-NAD+ + Ammonia <=> AMP + Diphosphate + NAD+ (R00189, EC 6.3.1.5). Catalysed by NAD+ synthase: nadE (CP520_00965).
- Dihydropteroate => Dihydrofolate. ATP + Dihydropteroate + L-Glutamate <=> ADP + Orthophosphate + Dihydrofolate (R02237, EC 6.3.2.12, 6.3.2.17). Catalysed by dihydrofolate synthase / folylpolyglutamate synthase: CP520_02790.
- Dihydrofolate <=> Tetrahydrofolate. Tetrahydrofolate + NAD+ <=> Dihydrofolate + NADH + H+ (R00936, EC 1.5.1.3). Catalysed by dihydrofolate reductase: CP520_00255.
- Dihydrofolate <=> Tetrahydrofolate. Tetrahydrofolate + NADP+ <=> Dihydrofolate + NADPH + H+ (R00939, EC 1.5.1.3). Catalysed by dihydrofolate reductase: CP520_00255.
- Pantetheine 4'-phosphate => Dephospho-CoA. ATP + Pantetheine 4'-phosphate <=> Diphosphate + Dephospho-CoA (R03035, EC 2.7.7.3). Catalysed by pantetheine-phosphate adenylyltransferase: coaD (CP520_02305).
- Thiamine => Thiamin diphosphate. ATP + Thiamine <=> AMP + Thiamin diphosphate (R00619, EC 2.7.6.2). Catalysed by thiamine pyrophosphokinase: CP520_02095.
- Dephospho-CoA => CoA. ATP + Dephospho-CoA <=> ADP + CoA (R00130, EC 2.7.1.24). Catalysed by dephospho-CoA kinase: CP520_01250.
- NAD+ => NADP+. ATP + NAD+ <=> ADP + NADP+ (R00104, EC 2.7.1.23). Catalysed by NAD+ kinase: CP520_00480.
- Dihydrofolate <=> Folate. Dihydrofolate + NAD+ <=> Folate + NADH + H+ (R02235, EC 1.5.1.3). Catalysed by dihydrofolate reductase: CP520_00255.
- Folate => Tetrahydrofolate. Tetrahydrofolate + 2 NAD+ <=> Folate + 2 NADH + 2 H+ (R00937, EC 1.5.1.3). Catalysed by dihydrofolate reductase: CP520_00255.
- Tetrahydrofolate <=> THF-L-glutamate. ATP + Tetrahydrofolate + L-Glutamate <=> ADP + Orthophosphate + THF-L-glutamate (R00942, EC 6.3.2.17). Catalysed by dihydrofolate synthase / folylpolyglutamate synthase: CP520_02790.
- Folate => Tetrahydrofolate. Tetrahydrofolate + 2 NADP+ <=> Folate + 2 NADPH + 2 H+ (R00940, EC 1.5.1.3). Catalysed by dihydrofolate reductase: CP520_00255.
- Dihydrofolate <=> Folate. Dihydrofolate + NADP+ <=> Folate + NADPH + H+ (R02236, EC 1.5.1.3). Catalysed by dihydrofolate reductase: CP520_00255.
- L-Methionine => S-Adenosyl-L-methionine. Orthophosphate + Diphosphate + S-Adenosyl-L-methionine <=> ATP + L-Methionine + H2O (R00177, EC 2.5.1.6). Catalysed by S-adenosylmethionine synthetase: CP520_02000.
- Nicotinate => Nicotinate D-ribonucleotide. Nicotinate D-ribonucleotide + Diphosphate + ADP + Orthophosphate <=> Nicotinate + 5-Phospho-alpha-D-ribose 1-diphosphate + ATP + H2O + H+ (R01724, EC 6.3.4.21). Catalysed by nicotinate phosphoribosyltransferase: CP520_02245.
- 7,8-Dihydrobiopterin => Tetrahydrobiopterin. Tetrahydrobiopterin + NADP+ <=> 7,8-Dihydrobiopterin + NADPH + H+ (R11765, EC 1.5.1.3). Catalysed by dihydrofolate reductase: CP520_00255.
- THF-polyglutamate <=> THF-polyglutamate. ATP + THF-polyglutamate(n) + L-Glutamate <=> ADP + Orthophosphate + THF-polyglutamate(n+1) (R04241, EC 6.3.2.17). Catalysed by dihydrofolate synthase / folylpolyglutamate synthase: CP520_02790.
